One subsystem of SRR9222076.asm1 (Gibbons-Lab/2021_microbiome_course_data), a genome-scale metabolic model of an organism or community that the file does not name: 3 reactions and 4 genes.
The model file names no subsystems; reactions are grouped by the subsystem or pathway that their identifiers have in BiGG, VMH, KEGG or MetaCyc, so a group may be only a fragment of its pathway.

1. Menaquinol oxidase  71 protons
   2 H+ [cytosol] + Menaquinol 7 [cytosol] + 0.5 O2 [cytosol] => H2O [cytosol] + 2 H+ [extracellular space] + Menaquinone 7 [cytosol]
   Genes: k141_121_54 and k141_39_57
   MetaNetX MNXR97037

2. FMN reductase  NADPH dependent
   FMN C17H19N4O9P + H+ + NADPH => Flavin mononucleotide reduced C17H21N4O9P + NADP+  (cytosol)
   Genes: k141_135_78
   MetaNetX MNXR99608

3. Nitrate reductase
   2 H+ [cytosol] + Menaquinol 7 [cytosol] + Nitrate [cytosol] => H2O [cytosol] + 2 H+ [extracellular space] + Menaquinone 7 [cytosol] + Nitrite [cytosol]
   Genes: k141_45_54
   MetaNetX MNXR102059

Subsystem: Membrane bioenergetics